One subsystem of 434924.5 (emmamglass/PATHGENN), a genome-scale metabolic model of Coxiella burnetii CbuK_Q154: 17 reactions and 22 genes.
The model file names no subsystems; reactions are grouped by the subsystem or pathway that their identifiers have in BiGG, VMH, KEGG or MetaCyc, so a group may be only a fragment of its pathway.
The model names genes by KEGG entries, such as mesw:A9K65_031015. These are probably homologs, not this organism's own genes.

- Ectoine + H2O <-> (2S)-2-acetamido-4-aminobutanoate in the cytosol. R09800 (EC 3.5.4.44), encoded by mesw:A9K65_031015 or tgl:HFZ77_11085.
- H2O + (2S)-2-acetamido-4-aminobutanoate <-> L-2,4-Diaminobutyrate + Acetate in the cytosol. N2-acetyl-L-2,4-diaminobutanoate amidohydrolase (EC 3.5.1.-, 3.5.1.125), encoded by echi:FKX85_16955 or pbk:Back11_62870.
- NAD + 3-Phosphoglycerate <-> 3-Phosphonooxypyruvate + NADH + H+ in the cytosol. Phosphoglycerate Dehydrogenase (EC 1.1.1.95), encoded by cbc:CbuK_0275.
- 2-Oxoglutarate + phosphoserine <-> L-Glutamate + 3-Phosphonooxypyruvate in the cytosol. 3Php Transaminase (EC 2.6.1.52), encoded by cbc:CbuK_1311.
- ATP + L-Aspartate <-> ADP + 4-Phospho-L-aspartate in the cytosol. Aspartate Kinase (EC 2.7.2.4), encoded by cbg:CbuG_0953.
- 4-Phospho-L-aspartate + NADPH + H+ <-> L-Aspartate4-semialdehyde + NADP + Phosphate in the cytosol. Aspartate-Semialdehyde Dehydrogenase (EC 1.2.1.11), encoded by kci:CKCE_0405 or cbc:CbuK_0742.
- phosphoserine + H2O -> Phosphate + L-Serine in the cytosol. L-O-Phosphoserine phosphohydrolase (EC 3.1.3.3), encoded by cbu:CBU_1730.
- L-Serine + Tetrahydrofolate <-> H2O + Glycine + 5-10-Methylenetetrahydrofolate in the cytosol. 5,10-Methylenetetrahydrofolate:glycine hydroxymethyltransferase (EC 2.1.2.1), encoded by cbc:CbuK_1492.
- Lipoylprotein + Glycine + H+ <-> S-Aminomethyldihydrolipoylprotein + CO2 in the cytosol. Glycine-Cleavage Complex (Lipoylprotein), Mitochondrial (EC 1.4.4.2), encoded by cbu:CBU_1714 or cbc:CbuK_0295.
- Tetrahydrofolate + S-Aminomethyldihydrolipoylprotein <-> Dihydrolipolprotein + NH3 + 5-10-Methylenetetrahydrofolate in the cytosol. S-Aminomethyldihydrolipoylprotein:(6S)-Tetrahydrofolate Aminomethyltransferase (Ammonia-Forming) (EC 2.1.2.10), encoded by cbd:CBUD_0289 or nmv:NITMOv2_0944.
- NAD + Dihydrolipolprotein <-> NADH + H+ + Lipoylprotein in the cytosol. dihydrolipoylprotein:NAD+ oxidoreductase (EC 1.8.1.4), encoded by cbc:CbuK_1396.
- Acetyl-CoA + Glycine <-> CoA + L-2-Amino-acetoacetate in the cytosol. Acetyl-Coa:Glycine C-Acetyltransferase (EC 2.3.1.29), encoded by cbc:CbuK_1940.
- L-Threonine + NAD <-> L-2-Amino-acetoacetate + NADH + H+ in the cytosol. L-Threonine:NAD+ oxidoreductase (EC 1.1.1.103), encoded by cbu:CBU_0112.
- L-Serine + CDP-diacylglycerol <-> CMP + H+ + ps_BS in the cytosol. Cdp-Diacylglycerol:L-Serine 3-Phosphatidyltransferase (EC 2.7.8.8), encoded by cbd:CBUD_2011.
- L-Serine -> NH3 + Pyruvate in the cytosol. L-Serine Ammonia-Lyase (EC 4.2.1.13, 4.3.1.17, 4.3.1.19), encoded by cbc:CbuK_0384.
- L-Serine + Indoleglycerol phosphate <-> H2O + L-Tryptophan + Glyceraldehyde3-phosphate in the cytosol. Tryptophan Synthase (EC 4.2.1.20), encoded by cbc:CbuK_1023.
- L-Homoserine + ATP -> O-Phospho-L-homoserine + ADP + H+ in the cytosol. ATP:L-homoserine O-phosphotransferase (EC 2.7.1.39), encoded by hsw:Hsw_PA0101.

Subsystem: Glycine, serine and threonine metabolism